One subsystem of 2420308.3 (emmamglass/PATHGENN), a genome-scale metabolic model of Streptococcus sp. FDAARGOS_520: 7 reactions and 11 genes.
The model file names no subsystems; reactions are grouped by the subsystem or pathway that their identifiers have in BiGG, VMH, KEGG or MetaCyc, so a group may be only a fragment of its pathway.
The model names genes by KEGG entries, such as sag:SAG0138. These are probably homologs, not this organism's own genes.

reaction | equation | compartment | EC | gene rule | PMID
Undecaprenyl-diphosphate phosphohydrolase | Bactoprenyl diphosphate + H2O => Phosphate + 2 H+ + Undecaprenylphosphate | cytosol | 3.6.1.27 | sag:SAG0138 or sag:SAG1402 or pdm:ADU72_1876 or psed:DM292_00360 | -
Udpmurac(Oyl-L-Ala-D-Gamma-Glu-L-Lys-D-Ala-D-Ala):Undecaprenyl-Phosphate Phospho-N-Acetylmuramoyl-Pentapeptide-Transferase | UDPMurAc(oyl-L-Ala-D-gamma-Glu-L-Lys-D-Ala-D-Ala) + Undecaprenylphosphate <=> MurAc(oyl-L-Ala-D-gamma-Glu-L-Lys-D-Ala-D-Ala)-diphospho- undecaprenol + UMP | cytosol | 2.7.8.13 | sag:SAG0288 | -
Udp-N-Acetylmuramoyl-L-Alanyl-Gamma-D-Glutamyl-Meso-2,6-Diaminopimeloyl-D-Alanyl-D-Alanine:Undecaprenyl-Phosphate Phospho-N-Acetylmuramoyl-Pentapeptide-Transferase | UDP-N-acetylmuramoyl-L-alanyl-D-glutamyl-6-carboxy-L-lysyl-D-alanyl- D-alanine + Undecaprenylphosphate <=> UMP + Undecaprenyl-diphospho-N-acetylmuramoyl-L-alanyl-D-glutamyl-meso-2-6-diaminopimeloyl-D-alanyl-D-alanine | cytosol | 2.7.8.13 | sag:SAG0288 | -
Udp-N-Acetyl-D-Glucosamine:Undecaprenyl-Diphospho-N-Acetylmuramoyl-L-Alanyl-Gamma-D-Glutamyl-Meso-2,6-Diaminopimeloyl-D-Alanyl-D-Alanine 4-Beta-N-Acetylglucosaminlytransferase | Undecaprenyl-diphospho-N-acetylmuramoyl-L-alanyl-D-glutamyl-meso-2-6-diaminopimeloyl-D-alanyl-D-alanine + UDP-N-acetylglucosamine <=> Undecaprenyl-diphospho-N-acetylmuramoyl--N-acetylglucosamine-L-ala-D-glu-meso-2-6-diaminopimeloyl-D-ala-D-ala + UDP | cytosol | 2.4.1.227 | sag:SAG0476 | -
Udp-N-Acetyl-D-Glucosamine:N-Acetyl-Alpha-D-Muramyl(Oyl-L-Ala-Gamma-D-Glu-L-Lys-D-Ala-D-Ala)-Diphosphoundecaprenol 4-Beta-N-Acetylglucosaminlytransferase | MurAc(oyl-L-Ala-D-gamma-Glu-L-Lys-D-Ala-D-Ala)-diphospho- undecaprenol + UDP-N-acetylglucosamine <=> Undecaprenyl-diphospho-N-acetylmuramoyl-(N-acetylglucosamine)-L-alanyl-gamma-D-glutamyl-L-lysyl-D-alanyl-D-alanine + UDP | cytosol | 2.4.1.227 | sag:SAG0476 | -
Udp-N-Acetylmuramoyl-L-Alanyl-D-Glutamate:L-Lysine Gamma-Ligase (Adp-Forming) | L-Lysine + ATP + UDP-N-acetylmuramoyl-L-alanyl-D-glutamate => UDP-N-acetylmuramoyl-L-alanyl-D-glutamyl-L-lysine + ADP + Phosphate + H+ | cytosol | 6.3.2.7 | sag:SAG1391 | -
Udp-N-Acetylmuramoyl-L-Alanyl-D-Glutamyl-L-Lysine:Alanyl-D-Alanine Ligase (Adp-Forming) | UDP-N-acetylmuramoyl-L-alanyl-D-glutamyl-L-lysine + ATP + Ala-Ala <=> UDP-N-acetylmuramoyl-L-alanyl-D-glutamyl-L-lysyl-D-alanyl-D-alanine + ADP + Phosphate + H+ | cytosol | 6.3.2.10 | halk:CUU95_12670 or slac:SKTS_14590 or sag:SAG0768 or hmo:HM1_1592 | -

Subsystem: Peptidoglycan biosynthesis